L-alanine biosynthesis I in an organism or community that the file does not name
Subsystem of GCA_000297775.1 (dienerlab/2026_strain_course), a genome-scale metabolic model of an organism or community that the file does not name. It holds 3 reactions and 1 gene.

- 2-Oxoglutarate + L-Leucine <-> L-Glutamate + 4MOP in the cytosol. L-Leucine:2-oxoglutarate aminotransferase (EC 2.6.1.6, 2.6.1.42), encoded by JH815513_1_412.
- 2-Oxoglutarate + L-Valine <-> L-Glutamate + 3-Methyl-2-oxobutanoate in the cytosol. L-Valine:2-oxoglutarate aminotransferase (EC 2.6.1.6, 2.6.1.42), encoded by JH815513_1_412.
- 2-Oxoglutarate + L-Isoleucine <-> L-Glutamate + 3MOP in the cytosol. L-Isoleucine:2-oxoglutarate aminotransferase (EC 2.6.1.6, 2.6.1.42), encoded by JH815513_1_412.